One subsystem of Model Exported from COBRA Toolbox (emilpaulitz/PCM), a genome-scale metabolic model of an organism or community that the file does not name: 22 reactions and 8 genes.

1. succinate:quinone oxidoreductase, EC 1.3.5.1
   Succinate + Quinone + 0.448197 prot_standard => 2 H+, proton + Hydroquinone + Fumarate  (chloroplast)
   KEGG R02164; MetaNetX MNXR107340
   Note: Imported from aragem model, gpr from Uniprot

2. pyruvate:pyruvate acetaldehydetransferase (decarboxylating);, EC 2.2.1.6
   2 Pyruvate + H+, proton + 1.04377 prot_G00720 => 2-Acetolactate + CO2, carbon dioxide  (chloroplast)
   Genes: ATAre_1_3G43800
   Rhea 25249, 25250; KEGG R00006; MetaNetX MNXR146819

3. acetaldehyde:NAD+ oxidoreductase (CoA-acetylating) (reversible), EC 1.2.1.10
   NADH + [FA0705] CoA 2:0 [Acetyl coenzyme A] + H+, proton + 0.448197 prot_standard => Acetaldehyde + CoA + NAD+  (chloroplast)
   Rhea 23288, 23289; KEGG R00228; MetaNetX MNXR190509
   Note: Imported from aragem model, gpr from Uniprot

4. acetaldehyde:NAD+ oxidoreductase (CoA-acetylating), EC 1.2.1.10
   Acetaldehyde + CoA + NAD+ + 0.448197 prot_standard => NADH + [FA0705] CoA 2:0 [Acetyl coenzyme A] + H+, proton  (chloroplast)
   Rhea 23288, 23289; KEGG R00228; MetaNetX MNXR190509
   Note: Imported from aragem model, gpr from Uniprot

5. acetyl-CoA:3-methyl-2-oxobutanoate C-acetyltransferase (thioester-hydrolysing, carboxymethyl-forming);, EC 2.3.3.13
   H2O, water + [FA0705] CoA 2:0 [Acetyl coenzyme A] + 3-Methyl-2-oxobutanoate + 0.0352951 prot_G00197 => H+, proton + alpha-Isopropylmalate + CoA  (chloroplast)
   Genes: ATAre_1_1G27050
   Rhea 21524, 21525; KEGG R01213; MetaNetX MNXR188277

6. (S)-malate:NADP+ oxidoreductase (reversible), EC 1.1.1.82
   NADPH + Oxaloacetate + H+, proton + 0.00736568 prot_G01380 => NADP+ + Malate  (chloroplast)
   Genes: ATAre_1_5G56120
   Rhea 10824, 10825; KEGG R00343; MetaNetX MNXR101444

7. (S)-malate:NAD+ oxidoreductase (decarboxylating), EC 1.1.1.38, 1.1.1.39
   Malate + NAD+ + 0.448197 prot_standard => NADH + Pyruvate + CO2, carbon dioxide  (chloroplast)
   Rhea 12653, 12654; KEGG R00214; MetaNetX MNXR101446
   Note: Imported from aragem model, gpr from Uniprot

8. ATP:pyruvate,water phosphotransferase, EC 2.7.9.2
   H2O, water + Adenosine 5-triphosphate + Pyruvate + 0.448197 prot_standard => Adenosine 5-monophosphate + Orthophosphate + Phosphoenolpyruvate + 2 H+, proton  (chloroplast)
   Rhea 11364, 11365; KEGG R00199; MetaNetX MNXR103140
   Note: Evidence and GPR from Uniprot or BRENDA

9. phosphate:oxaloacetate carboxy-lyase (adding phosphate;phosphoenolpyruvate-forming), EC 4.1.1.31
   Orthophosphate + Oxaloacetate + H+, proton + 0.448197 prot_standard => H2O, water + Phosphoenolpyruvate + CO2, carbon dioxide  (chloroplast)
   KEGG R00345; MetaNetX MNXR103096
   Note: Imported from aragem model, gpr from Uniprot

10. pyruvaldehyde:NAD+ oxidoreductase;, EC 1.2.1.22, 1.2.1.23
   H2O, water + Methylglyoxal + NAD+ + 0.448197 prot_standard => NADH + Pyruvate + 2 H+, proton  (chloroplast)
   Rhea 52004, 52005; KEGG R00203; MetaNetX MNXR106430
   Note: Evidence and GPR from Uniprot or BRENDA

11. pyruvate:carbon-dioxide ligase (ADP-forming), EC 6.4.1.1
   Adenosine 5-triphosphate + Pyruvate + Bicarbonate + 0.448197 prot_standard => Adenosine 5-diphosphate + Orthophosphate + Oxaloacetate + H+, proton  (chloroplast)
   Rhea 20844, 20845; KEGG R00344; MetaNetX MNXR102391
   Note: Evidence and GPR from Uniprot or BRENDA

12. (R)-S-Lactoylglutathione methylglyoxal-lyase (isomerizing) (reversible), EC 4.4.1.5
   Glutathione + H+, proton + Methylglyoxal + 0.00597787 prot_Q8W593 => (R)-S-Lactoylglutathione  (chloroplast)
   Genes: At1g67280
   Rhea 19069, 19070; KEGG R02530; MetaNetX MNXR100355

13. (R)-S-Lactoylglutathione methylglyoxal-lyase (isomerizing), EC 4.4.1.5
   (R)-S-Lactoylglutathione + 0.153322 prot_Q8W593 => Glutathione + H+, proton + Methylglyoxal  (chloroplast)
   Genes: At1g67280
   Rhea 19069, 19070; KEGG R02530; MetaNetX MNXR100355

14. 2-oxopropanal:NADP+ oxidoreductase, EC 1.2.1.49
   H2O, water + NADP+ + Methylglyoxal + 0.448197 prot_standard => NADPH + Pyruvate + 2 H+, proton  (chloroplast)
   KEGG R00205; MetaNetX MNXR95787
   Note: Evidence and GPR from Uniprot or BRENDA

15. acetaldehyde:NAD+ oxidoreductase, EC 1.2.1.3, 1.2.1.5
   H2O, water + Acetaldehyde + NAD+ + 0.0696447 prot_Q8W033 => Acetate + NADH + 2 H+, proton  (chloroplast)
   Genes: At4g34240
   Rhea 25294, 25295; KEGG R00710; MetaNetX MNXR95749
   Note: Imported from aragem model, gpr from Uniprot

16. acetaldehyde:NADP+ oxidoreductase, EC 1.2.1.4, 1.2.1.5
   H2O, water + NADP+ + Acetaldehyde + 0.448197 prot_standard => Acetate + NADPH + 2 H+, proton  (chloroplast)
   Rhea 25298, 25299; KEGG R00711; MetaNetX MNXR95750
   Note: Imported from aragem model, gpr from Uniprot

17. (S)-malate hydro-lyase (fumarate-forming) (reversible), EC 4.2.1.2
   H2O, water + Fumarate + 0.448197 prot_standard => Malate  (chloroplast)
   Rhea 12460, 12461; KEGG R01082; MetaNetX MNXR99705
   Note: Imported from aragem model, gpr from Uniprot

18. (S)-malate:NADP+ oxidoreductase, EC 1.1.1.82
   NADP+ + Malate + 0.00736568 prot_G01380 => NADPH + Oxaloacetate + H+, proton  (chloroplast)
   Genes: ATAre_1_5G56120
   Rhea 10824, 10825; KEGG R00343; MetaNetX MNXR101444

19. (S)-malate hydro-lyase (fumarate-forming), EC 4.2.1.2
   Malate + 0.448197 prot_standard => H2O, water + Fumarate  (chloroplast)
   Rhea 12460, 12461; KEGG R01082; MetaNetX MNXR99705
   Note: Imported from aragem model, gpr from Uniprot

20. acetyl-CoA:3-methyl-2-oxobutanoate C-acetyltransferase (thioester-hydrolysing, carboxymethyl-forming);, EC 2.3.3.13
   H2O, water + [FA0705] CoA 2:0 [Acetyl coenzyme A] + 3-Methyl-2-oxobutanoate + 0.0350235 prot_G00167 => H+, proton + alpha-Isopropylmalate + CoA  (chloroplast)
   Genes: ATAre_1_1G65250
   Rhea 21524, 21525; KEGG R01213; MetaNetX MNXR188277

21. acetyl-CoA:3-methyl-2-oxobutanoate C-acetyltransferase (thioester-hydrolysing, carboxymethyl-forming);, EC 2.3.3.13
   H2O, water + [FA0705] CoA 2:0 [Acetyl coenzyme A] + 3-Methyl-2-oxobutanoate + 0.0282556 prot_G01470 => H+, proton + alpha-Isopropylmalate + CoA  (chloroplast)
   Genes: ATAre_1_5G29550
   Rhea 21524, 21525; KEGG R01213; MetaNetX MNXR188277

22. acetyl-CoA:3-methyl-2-oxobutanoate C-acetyltransferase (thioester-hydrolysing, carboxymethyl-forming);, EC 2.3.3.13
   H2O, water + [FA0705] CoA 2:0 [Acetyl coenzyme A] + 3-Methyl-2-oxobutanoate + 0.0279 prot_G01287 => H+, proton + alpha-Isopropylmalate + CoA  (chloroplast)
   Genes: ATAre_1_5G29560
   Rhea 21524, 21525; KEGG R01213; MetaNetX MNXR188277

Subsystem: Pyruvate metabolism